Organism: Bacteroides ovatus SD CMC 3f
Category: Metabolic
Propagated by homology from PW000809

Description:
Serine biosynthesis is a major metabolic pathway in E. coli. Its end product, serine, is not only used in protein synthesis, but also as a precursor for the biosynthesis of glycine, cysteine, tryptophan, and phospholipids. In addition, it directly or indirectly serves as a source of one-carbon units for the biosynthesis of various compounds. The biosynthesis of serine starts with 3-phosphoglyceric acid being metabolized by a NAD driven D-3-phosphoglycerate dehydrogenase / α-ketoglutarate reductase resulting in the release of a NADH, a hydrogen ion and a phosphohydroxypyruvic acid. The latter compound then interacts with an L-glutamic acid through a 3-phosphoserine aminotransferase / phosphohydroxythreonine aminotransferase resulting in oxoglutaric acid and DL-D-phosphoserine. The DL-D-phosphoserine can also be imported into the cytoplasm through a phosphonate ABC transporter. The DL-D-phosphoserine is dephosphorylated by interacting with a water molecule through a phosphoserine phosphatase resulting in the release of a phosphate and an L-serine L-serine is then metabolized by being dehydrated through either a L-serine dehydratase 2 or a L-serine dehydratase 1 resulting in the release of a water molecule, a hydrogen ion and a 2-aminoacrylic acid. The latter compound is an isomer of a 2-iminopropanoate which reacts spontaneously with a water molecule and a hydrogen ion resulting in the release of Ammonium and pyruvic acid. Pyruvic acid then interacts with a coenzyme A through a NAD driven pyruvate dehydrogenase complex resulting in the release of a NADH, a carbon dioxide and an acetyl-CoA.

Pathway: Serine Biosynthesis and Metabolism (PW339869)